Reactions with no subsystem in an organism or community that the file does not name (part 2 of 113)
Subsystem of modelKMX_hLF (edkerk/pcSecYeastSpecies), a genome-scale metabolic model of an organism or community that the file does not name. It holds 17128 reactions and 738 genes.

- (S)-3-hydroxyoctanoyl-CoA => H2O + trans-oct-2-enoyl-CoA in the mitochondrion. (S)-Hydroxyoctanoyl-CoA hydro-lyase, encoded by KLMA_70426.
- H+ + NADPH + trans-oct-2-enoyl-CoA => NADP(+) + octanoyl-CoA in the mitochondrion. trans-Oct-2-enoyl-CoA reductase, encoded by KLMA_60271.
- NADP(+) + myristoyl-CoA => H+ + NADPH + trans-tetradec-2-enoyl-CoA in the mitochondrion. trans-Tetradec-2-enoyl-CoA reductase, encoded by KLMA_60271.
- H2O + trans-tetradec-2-enoyl-CoA => (S)-3-hydroxytetradecanoyl-CoA in the mitochondrion. (S)-3-Hydroxytetradecanoyl-CoA hydro-lyase, encoded by KLMA_70426.
- (S)-3-hydroxytetradecanoyl-CoA => H2O + trans-tetradec-2-enoyl-CoA in the mitochondrion. (S)-3-Hydroxytetradecanoyl-CoA hydro-lyase, encoded by KLMA_70426.
- H+ + NADPH + trans-tetradec-2-enoyl-CoA => NADP(+) + myristoyl-CoA in the mitochondrion. trans-Tetradec-2-enoyl-CoA reductase, encoded by KLMA_60271.
- NADP(+) + prostaglandin F2alpha => H+ + NADPH + prostaglandin E2 in the mitochondrion. (5Z,13E)-(15S)-9alpha,11alpha,15-trihydroxyprosta-5,13-dienoate:NADP+ 9-oxidoreductase;, encoded by KLMA_10783.
- 2 H2O + NADP(+) + (S)-1-pyrroline-5-carboxylate => H+ + NADPH + L-glutamate in the mitochondrion. (S)-1-pyrroline-5-carboxylate:NADP+ oxidoreductase, encoded by KLMA_30424.
- H2O + NADP(+) + succinic semialdehyde => 2 H+ + NADPH + succinate in the mitochondrion. Succinate-semialdehyde:NADP+ oxidoreductase, encoded by KLMA_30136.
- CoA + ATP + succinate => ADP + phosphate + succinyl-CoA in the mitochondrion. Succinate:CoA ligase (ADP-forming), encoded by KLMA_10336 and KLMA_20568.
- phosphate + succinyl-CoA + IDP => CoA + succinate + ITP in the mitochondrion. Succinate:CoA ligase (IDP-forming), encoded by KLMA_10336 and KLMA_20568.
- CoA + succinate + GTP => H+ + phosphate + succinyl-CoA + GDP in the mitochondrion. Succinate:CoA ligase (GDP-forming), encoded by KLMA_10336 and KLMA_20568.
- H+ + succinyl-CoA + L-glycine => CO2 + CoA + 5-aminolevulinate in the mitochondrion. succinyl-CoA:glycine C-succinyltransferase (decarboxylating), encoded by KLMA_30530.
- 2 5-aminolevulinate => 2 H+ + 2 H2O + porphobilinogen in the mitochondrion. 5-aminolevulinate hydro-lyase (adding 5-aminolevulinate and cyclizing; porphobilinogen-forming), encoded by KLMA_20290.
- 4 H+ + H2O + 4 porphobilinogen => 4 ammonium + preuroporphyrinogen in the mitochondrion. porphobilinogen:(4-[2-carboxyethyl]-3-[carboxymethyl]pyrrol-2-yl)methyltransferase (hydrolysing);, encoded by KLMA_30526.
- preuroporphyrinogen => H2O + uroporphyrinogen III in the mitochondrion. Hydroxymethylbilane hydro-lyase(cyclizing), encoded by KLMA_10316.
- H2O + uroporphyrinogen III => preuroporphyrinogen in the mitochondrion. Hydroxymethylbilane hydro-lyase(cyclizing), encoded by KLMA_10316.
- uroporphyrinogen III + 2 S-adenosyl-L-methionine => 2 H+ + precorrin-2 + 2 S-adenosyl-L-homocysteine in the mitochondrion. S-adenosyl-L-methionine:uroporphyrin-III C-methyltransferase, encoded by KLMA_30250.
- H+ + S-adenosyl-L-homocysteine + 2-polyprenyl-6-methoxyphenol => S-adenosyl-L-methionine + 2-polyprenyl-6-hydroxyphenol in the mitochondrion. 2-polyprenyl-6-hydroxyphenol[m]+S-adenosyl-L-methionine[m]<=>2-polyprenyl-6-methoxyphenol[m]+S-adenosyl-L-homocysteine[m], encoded by KLMA_10163.
- S-adenosyl-L-methionine + 2-polyprenyl-6-hydroxyphenol => H+ + S-adenosyl-L-homocysteine + 2-polyprenyl-6-methoxyphenol in the mitochondrion. 2-polyprenyl-6-hydroxyphenol[m]+S-adenosyl-L-methionine[m]<=>2-polyprenyl-6-methoxyphenol[m]+S-adenosyl-L-homocysteine[m], encoded by KLMA_10163.
- oxygen + 2-polyprenyl-6-methoxyphenol => H2O + 2-polyprenyl-6-methoxy-1,4-benzoquinone in the mitochondrion. 2-polyprenyl-6-methoxyphenol[m]+oxygen[m] => 2-polyprenyl-6-methoxy-1,4-benzoquinone[m]+H2O[m], encoded by KLMA_10125.
- S-adenosyl-L-methionine + 2-polyprenyl-6-methoxy-1,4-benzoquinone => H+ + S-adenosyl-L-homocysteine + 2-polyprenyl-3-methyl-6-methoxy-1,4-benzoquinone in the mitochondrion. 2-polyprenyl-6-methoxy-1,4-benzoquinone[m]+S-adenosyl-L-methionine[m] => 2-polyprenyl-3-methyl-6-methoxy-1,4-benzoquinone[m]+S-adenosyl-L-homocysteine[m], encoded by KLMA_10581.
- H+ + NADPH + oxygen + 2-polyprenyl-3-methyl-6-methoxy-1,4-benzoquinone => H2O + NADP(+) + 2-polyprenyl-3-methyl-5-hydroxy-6-methoxy-1,4-benzoquinone in the mitochondrion. 2-polyprenyl-3-methyl-6-methoxy-1,4-benzoquinone[m]+H+[m]+NADPH[m]+oxygen[m] => 2-polyprenyl-3-methyl-5-hydroxy-6-methoxy-1,4-benzoquinone[m]+H2O[m]+NADP(+)[m], encoded by KLMA_20608.
- H2O + NADP(+) + succinic semialdehyde => 2 H+ + NADPH + succinate in the mitochondrion. Succinate-semialdehyde:NADP+ oxidoreductase, encoded by KLMA_60125.
- CoA + succinate + ITP => phosphate + succinyl-CoA + IDP in the mitochondrion. Succinate:CoA ligase (IDP-forming), encoded by KLMA_10336 and KLMA_20568.
- succinate + ubiquinone-6 => fumarate + ubiquinol-6 in the mitochondrion. Succinate:ubiquinone oxidoreductase, encoded by KLMA_80408 and KLMA_20466 and KLMA_50550 and KLMA_30124.
- H2O + fumarate => (S)-malate in the mitochondrion. (S)-malate hydro-lyase (fumarate-forming), encoded by KLMA_80028.
- NAD + (S)-malate => H+ + NADH + oxaloacetate in the mitochondrion. (S)-malate:NAD+ oxidoreductase, encoded by KLMA_60167.
- H+ + NADH + oxaloacetate => NAD + (S)-malate in the mitochondrion. (S)-malate:NAD+ oxidoreductase, encoded by KLMA_60167.
- NAD + (S)-malate => H+ + NADH + oxaloacetate in the mitochondrion. (S)-malate:NAD+ oxidoreductase, encoded by KLMA_40391.
- H+ + NADH + oxaloacetate => NAD + (S)-malate in the mitochondrion. (S)-malate:NAD+ oxidoreductase, encoded by KLMA_40391.
- NAD + (S)-malate => H+ + NADH + oxaloacetate in the mitochondrion. (S)-malate:NAD+ oxidoreductase, encoded by KLMA_40055.
- H+ + NADH + oxaloacetate => NAD + (S)-malate in the mitochondrion. (S)-malate:NAD+ oxidoreductase, encoded by KLMA_40055.
- (S)-malate => H2O + fumarate in the mitochondrion. (S)-malate hydro-lyase (fumarate-forming), encoded by KLMA_80028.
- fumarate + ubiquinol-6 => succinate + ubiquinone-6 in the mitochondrion. Succinate:ubiquinone oxidoreductase, encoded by KLMA_80408 and KLMA_20466 and KLMA_50550 and KLMA_30124.
- succinate + orotate => fumarate + (S)-dihydroorotate in the mitochondrion. (S)-Dihydroorotate:oxygen oxidoreductase, encoded by KLMA_30480.
- fumarate + (S)-dihydroorotate => succinate + orotate in the mitochondrion. (S)-Dihydroorotate:oxygen oxidoreductase, encoded by KLMA_30480.
- H+ + pyruvate + fumarate => H2O + 3-fumarylpyruvate in the mitochondrion. 3-fumarylpyruvate fumarylhydrolase, encoded by KLMA_20753.
- H2O + 3-fumarylpyruvate => H+ + pyruvate + fumarate in the mitochondrion. 3-fumarylpyruvate fumarylhydrolase, encoded by KLMA_20753.
- 2-(alpha-hydroxyethyl)thiamine diphosphate + 2 H+ + pyruvate => TDP + (S)-2-acetolactate in the mitochondrion. (S)-2-Acetolactate pyruvate-lyase (carboxylating), encoded by KLMA_30105.
- 2-(alpha-hydroxyethyl)thiamine diphosphate + 2 H+ + pyruvate => TDP + (S)-2-acetolactate in the mitochondrion. (S)-2-Acetolactate pyruvate-lyase (carboxylating), encoded by KLMA_30148.
- H+ + 2 pyruvate => CO2 + 2-acetyllactic acid in the mitochondrion. pyruvate:pyruvate acetaldehydetransferase (decarboxylating);, encoded by KLMA_30105.
- H+ + 2 pyruvate => CO2 + 2-acetyllactic acid in the mitochondrion. pyruvate:pyruvate acetaldehydetransferase (decarboxylating);, encoded by KLMA_30148.
- H+ + pyruvate + enzyme N6-(lipoyl)lysine => CO2 + [dihydrolipoyllysine-residue acetyltransferase] S-acetyldihydrolipoyllysine in the mitochondrion. pyruvate:[dihydrolipoyllysine-residue acetyltransferase]-lipoyllysine 2-oxidoreductase (decarboxylating, acceptor-acetylating), encoded by KLMA_20278 and KLMA_20172.
- pyruvate + NAD + CoA => CO2 + NADH + acetyl-CoA in the mitochondrion. pyruvate:NAD+ 2-oxidoreductase (CoA-acetylating);, encoded by KLMA_20278 and KLMA_20172.
- H2O + acetyl-CoA + oxaloacetate => H+ + CoA + citrate in the mitochondrion. acetyl-CoA:oxaloacetate C-acetyltransferase (thioester-hydrolysing), encoded by KLMA_70444.
- acetyl-CoA + ACP1 => CoA + acetyl-ACP in the mitochondrion. acetyl-CoA:[acyl-carrier-protein] S-acetyltransferase, encoded by KLMA_40526.
- acetyl-ACP + carboxyacetyl-ACP => CO2 + ACP1 + acetoacetyl-[acp] in the mitochondrion. Acyl-[acyl-carrier-protein]:malonyl-[acyl-carrier-protein] C-acyltransferase (decarboxylating), encoded by KLMA_70184.
- acetyl-CoA + ACP1 => CoA + acetyl-ACP in the mitochondrion. acetyl-CoA:[acyl-carrier-protein] S-acetyltransferase, encoded by KLMA_70219.
- H+ + ACP1 + malonyl-CoA => CoA + carboxyacetyl-ACP in the mitochondrion. Malonyl-CoA:[acyl-carrier-protein] S-malonyltransferase, encoded by KLMA_40526.
- CoA + carboxyacetyl-ACP => H+ + ACP1 + malonyl-CoA in the mitochondrion. Malonyl-CoA:[acyl-carrier-protein] S-malonyltransferase, encoded by KLMA_40526.
- H+ + ACP1 + malonyl-CoA => CoA + carboxyacetyl-ACP in the mitochondrion. Malonyl-CoA:[acyl-carrier-protein] S-malonyltransferase, encoded by KLMA_20796.
- CoA + carboxyacetyl-ACP => H+ + ACP1 + malonyl-CoA in the mitochondrion. Malonyl-CoA:[acyl-carrier-protein] S-malonyltransferase, encoded by KLMA_20796.
- H+ + malonyl-CoA + palmitoyl-CoA => CO2 + CoA + 3-oxooctadecanoyl-CoA in the mitochondrion. malonyl-CoA[m]+palmitoyl-CoA[m]=>3-oxooctadecanoyl-CoA[m]+carbon dioxide[m]+coenzyme A[m], encoded by KLMA_10159.
- H+ + NADPH + 3-oxooctadecanoyl-CoA => NADP(+) + 3-hydroxyoctadecanoyl-CoA in the mitochondrion. 3-oxooctadecanoyl-CoA[m]+H+[m]+NADPH[m]=>3-hydroxyoctadecanoyl-CoA[m]+NADP(+)[m], encoded by KLMA_30357.
- NADP(+) + L-homoserine => H+ + NADPH + L-aspartate 4-semialdehyde in the mitochondrion. L-homoserine:NADP+ oxidoreductase, encoded by KLMA_40491.
- H+ + NADH + L-aspartate 4-semialdehyde => NAD + L-homoserine in the mitochondrion. L-Homoserine:NAD+ oxidoreductase, encoded by KLMA_40491.
- NAD + L-homoserine => H+ + NADH + L-aspartate 4-semialdehyde in the mitochondrion. L-Homoserine:NAD+ oxidoreductase, encoded by KLMA_40491.
- H+ + NADPH + L-aspartate 4-semialdehyde => NADP(+) + L-homoserine in the mitochondrion. L-homoserine:NADP+ oxidoreductase, encoded by KLMA_40491.
- NADP(+) + L-proline => 2 H+ + NADPH + (S)-1-pyrroline-5-carboxylate in the mitochondrion. L-Proline:NADP+ 5-oxidoreductase, encoded by KLMA_60434.
- 2 H2O + NAD + (S)-1-pyrroline-5-carboxylate => H+ + NADH + L-glutamate in the mitochondrion. (S)-1-pyrroline-5-carboxylate:NAD+ oxidoreductase, encoded by KLMA_30424.
- 2 H+ + NADPH + (S)-1-pyrroline-5-carboxylate => NADP(+) + L-proline in the mitochondrion. L-Proline:NADP+ 5-oxidoreductase, encoded by KLMA_60434.
- 2 H2O + NADP(+) + 1-pyrroline-3-hydroxy-5-carboxylic acid => NADPH + erythro-4-hydroxy-L-glutamic acid in the mitochondrion. L-1-Pyrroline-3-hydroxy-5-carboxylate:NADP+ oxidoreductase, encoded by KLMA_30424.
- H+ + NADH + erythro-4-hydroxy-L-glutamic acid => H2O + NAD + L-4-hydroxyglutamic semialdehyde in the mitochondrion. L-erythro-4-Hydroxyglutamate:NAD+ oxidoreductase, encoded by KLMA_30424.
- H2O + NAD + L-4-hydroxyglutamic semialdehyde => H+ + NADH + erythro-4-hydroxy-L-glutamic acid in the mitochondrion. L-erythro-4-Hydroxyglutamate:NAD+ oxidoreductase, encoded by KLMA_30424.
- H+ + NADH + erythro-4-hydroxy-L-glutamic acid => H2O + NAD + L-4-hydroxyglutamic semialdehyde in the mitochondrion. L-erythro-4-Hydroxyglutamate:NAD+ oxidoreductase, encoded by KLMA_50513.
- H2O + NAD + L-4-hydroxyglutamic semialdehyde => H+ + NADH + erythro-4-hydroxy-L-glutamic acid in the mitochondrion. L-erythro-4-Hydroxyglutamate:NAD+ oxidoreductase, encoded by KLMA_50513.
- NADH + erythro-4-hydroxy-L-glutamic acid => 2 H2O + NAD + 1-pyrroline-3-hydroxy-5-carboxylic acid in the mitochondrion. L-1-Pyrroline-3-hydroxy-5-carboxylate:NAD+ oxidoreductase, encoded by KLMA_30424.
- 2 H2O + NAD + 1-pyrroline-3-hydroxy-5-carboxylic acid => NADH + erythro-4-hydroxy-L-glutamic acid in the mitochondrion. L-1-Pyrroline-3-hydroxy-5-carboxylate:NAD+ oxidoreductase, encoded by KLMA_30424.
- NADPH + erythro-4-hydroxy-L-glutamic acid => 2 H2O + NADP(+) + 1-pyrroline-3-hydroxy-5-carboxylic acid in the mitochondrion. L-1-Pyrroline-3-hydroxy-5-carboxylate:NADP+ oxidoreductase, encoded by KLMA_30424.
- H2O + NADP(+) + 4-hydroxyphenylacetaldehyde => H+ + NADPH + 4-hydroxyphenylacetate in the mitochondrion. 4-Hydroxyphenylacetaldehyde:NADP+ oxidoreductase, encoded by KLMA_20673.
- H+ + NADH + 4-hydroxyphenylacetate => H2O + NAD + 4-hydroxyphenylacetaldehyde in the mitochondrion. 4-Hydroxyphenylacetaldehyde:NAD+ oxidoreductase, encoded by KLMA_20673.
- H2O + NAD + 4-hydroxyphenylacetaldehyde => H+ + NADH + 4-hydroxyphenylacetate in the mitochondrion. 4-Hydroxyphenylacetaldehyde:NAD+ oxidoreductase, encoded by KLMA_20673.
- H+ + NADH + 4-hydroxyphenylacetate => H2O + NAD + 4-hydroxyphenylacetaldehyde in the mitochondrion. 4-Hydroxyphenylacetaldehyde:NAD+ oxidoreductase, encoded by KLMA_50012.
- H2O + NAD + 4-hydroxyphenylacetaldehyde => H+ + NADH + 4-hydroxyphenylacetate in the mitochondrion. 4-Hydroxyphenylacetaldehyde:NAD+ oxidoreductase, encoded by KLMA_50012.
- H+ + NADH + 4-hydroxyphenylacetate => H2O + NAD + 4-hydroxyphenylacetaldehyde in the mitochondrion. 4-Hydroxyphenylacetaldehyde:NAD+ oxidoreductase, encoded by KLMA_40404.
- H2O + NAD + 4-hydroxyphenylacetaldehyde => H+ + NADH + 4-hydroxyphenylacetate in the mitochondrion. 4-Hydroxyphenylacetaldehyde:NAD+ oxidoreductase, encoded by KLMA_40404.
- H+ + NADH + 4-hydroxyphenylacetate => H2O + NAD + 4-hydroxyphenylacetaldehyde in the mitochondrion. 4-Hydroxyphenylacetaldehyde:NAD+ oxidoreductase, encoded by KLMA_10742.
- H2O + NAD + 4-hydroxyphenylacetaldehyde => H+ + NADH + 4-hydroxyphenylacetate in the mitochondrion. 4-Hydroxyphenylacetaldehyde:NAD+ oxidoreductase, encoded by KLMA_10742.
- H+ + NADH + 4-hydroxyphenylacetate => H2O + NAD + 4-hydroxyphenylacetaldehyde in the mitochondrion. 4-Hydroxyphenylacetaldehyde:NAD+ oxidoreductase, encoded by KLMA_20672.
- H2O + NAD + 4-hydroxyphenylacetaldehyde => H+ + NADH + 4-hydroxyphenylacetate in the mitochondrion. 4-Hydroxyphenylacetaldehyde:NAD+ oxidoreductase, encoded by KLMA_20672.
- H+ + NADPH + 4-hydroxyphenylacetate => H2O + NADP(+) + 4-hydroxyphenylacetaldehyde in the mitochondrion. 4-Hydroxyphenylacetaldehyde:NADP+ oxidoreductase, encoded by KLMA_20673.
- H2O + NADP(+) + 4-hydroxyphenylacetaldehyde => H+ + NADPH + 4-hydroxyphenylacetate in the mitochondrion. 4-Hydroxyphenylacetaldehyde:NADP+ oxidoreductase, encoded by KLMA_50012.
- H+ + NADPH + 4-hydroxyphenylacetate => H2O + NADP(+) + 4-hydroxyphenylacetaldehyde in the mitochondrion. 4-Hydroxyphenylacetaldehyde:NADP+ oxidoreductase, encoded by KLMA_50012.
- H2O + NADP(+) + 4-hydroxyphenylacetaldehyde => H+ + NADPH + 4-hydroxyphenylacetate in the mitochondrion. 4-Hydroxyphenylacetaldehyde:NADP+ oxidoreductase, encoded by KLMA_40404.
- H+ + NADPH + 4-hydroxyphenylacetate => H2O + NADP(+) + 4-hydroxyphenylacetaldehyde in the mitochondrion. 4-Hydroxyphenylacetaldehyde:NADP+ oxidoreductase, encoded by KLMA_40404.
- H2O + NADP(+) + 4-hydroxyphenylacetaldehyde => H+ + NADPH + 4-hydroxyphenylacetate in the mitochondrion. 4-Hydroxyphenylacetaldehyde:NADP+ oxidoreductase, encoded by KLMA_10742.
- H+ + NADPH + 4-hydroxyphenylacetate => H2O + NADP(+) + 4-hydroxyphenylacetaldehyde in the mitochondrion. 4-Hydroxyphenylacetaldehyde:NADP+ oxidoreductase, encoded by KLMA_10742.
- H2O + NADP(+) + 4-hydroxyphenylacetaldehyde => H+ + NADPH + 4-hydroxyphenylacetate in the mitochondrion. 4-Hydroxyphenylacetaldehyde:NADP+ oxidoreductase, encoded by KLMA_20672.
- H+ + NADPH + 4-hydroxyphenylacetate => H2O + NADP(+) + 4-hydroxyphenylacetaldehyde in the mitochondrion. 4-Hydroxyphenylacetaldehyde:NADP+ oxidoreductase, encoded by KLMA_20672.
- H2O + NADP(+) + 3,4-dihydroxyphenylacetaldehyde => H+ + NADPH + 3,4-dihydroxyphenylacetate in the mitochondrion. 3,4-Dihydroxyphenylacetaldehyde:NADP+ oxidoreductase, encoded by KLMA_20673.
- H+ + NADH + 3,4-dihydroxyphenylacetate => H2O + NAD + 3,4-dihydroxyphenylacetaldehyde in the mitochondrion. 3,4-Dihydroxyphenylacetaldehyde:NAD+ oxidoreductase, encoded by KLMA_20673.
- H2O + NAD + 3,4-dihydroxyphenylacetaldehyde => H+ + NADH + 3,4-dihydroxyphenylacetate in the mitochondrion. 3,4-Dihydroxyphenylacetaldehyde:NAD+ oxidoreductase, encoded by KLMA_20673.
- H+ + NADH + 3,4-dihydroxyphenylacetate => H2O + NAD + 3,4-dihydroxyphenylacetaldehyde in the mitochondrion. 3,4-Dihydroxyphenylacetaldehyde:NAD+ oxidoreductase, encoded by KLMA_50012.
- H2O + NAD + 3,4-dihydroxyphenylacetaldehyde => H+ + NADH + 3,4-dihydroxyphenylacetate in the mitochondrion. 3,4-Dihydroxyphenylacetaldehyde:NAD+ oxidoreductase, encoded by KLMA_50012.
- H+ + NADH + 3,4-dihydroxyphenylacetate => H2O + NAD + 3,4-dihydroxyphenylacetaldehyde in the mitochondrion. 3,4-Dihydroxyphenylacetaldehyde:NAD+ oxidoreductase, encoded by KLMA_40404.
- H2O + NAD + 3,4-dihydroxyphenylacetaldehyde => H+ + NADH + 3,4-dihydroxyphenylacetate in the mitochondrion. 3,4-Dihydroxyphenylacetaldehyde:NAD+ oxidoreductase, encoded by KLMA_40404.
- H+ + NADH + 3,4-dihydroxyphenylacetate => H2O + NAD + 3,4-dihydroxyphenylacetaldehyde in the mitochondrion. 3,4-Dihydroxyphenylacetaldehyde:NAD+ oxidoreductase, encoded by KLMA_10742.
- H2O + NAD + 3,4-dihydroxyphenylacetaldehyde => H+ + NADH + 3,4-dihydroxyphenylacetate in the mitochondrion. 3,4-Dihydroxyphenylacetaldehyde:NAD+ oxidoreductase, encoded by KLMA_10742.
- H+ + NADH + 3,4-dihydroxyphenylacetate => H2O + NAD + 3,4-dihydroxyphenylacetaldehyde in the mitochondrion. 3,4-Dihydroxyphenylacetaldehyde:NAD+ oxidoreductase, encoded by KLMA_20672.
- H2O + NAD + 3,4-dihydroxyphenylacetaldehyde => H+ + NADH + 3,4-dihydroxyphenylacetate in the mitochondrion. 3,4-Dihydroxyphenylacetaldehyde:NAD+ oxidoreductase, encoded by KLMA_20672.
- H+ + NADPH + 3,4-dihydroxyphenylacetate => H2O + NADP(+) + 3,4-dihydroxyphenylacetaldehyde in the mitochondrion. 3,4-Dihydroxyphenylacetaldehyde:NADP+ oxidoreductase, encoded by KLMA_20673.
- H2O + NADP(+) + 3,4-dihydroxyphenylacetaldehyde => H+ + NADPH + 3,4-dihydroxyphenylacetate in the mitochondrion. 3,4-Dihydroxyphenylacetaldehyde:NADP+ oxidoreductase, encoded by KLMA_50012.
- H+ + NADPH + 3,4-dihydroxyphenylacetate => H2O + NADP(+) + 3,4-dihydroxyphenylacetaldehyde in the mitochondrion. 3,4-Dihydroxyphenylacetaldehyde:NADP+ oxidoreductase, encoded by KLMA_50012.
- H2O + NADP(+) + 3,4-dihydroxyphenylacetaldehyde => H+ + NADPH + 3,4-dihydroxyphenylacetate in the mitochondrion. 3,4-Dihydroxyphenylacetaldehyde:NADP+ oxidoreductase, encoded by KLMA_40404.
- H+ + NADPH + 3,4-dihydroxyphenylacetate => H2O + NADP(+) + 3,4-dihydroxyphenylacetaldehyde in the mitochondrion. 3,4-Dihydroxyphenylacetaldehyde:NADP+ oxidoreductase, encoded by KLMA_40404.
- H2O + NADP(+) + 3,4-dihydroxyphenylacetaldehyde => H+ + NADPH + 3,4-dihydroxyphenylacetate in the mitochondrion. 3,4-Dihydroxyphenylacetaldehyde:NADP+ oxidoreductase, encoded by KLMA_10742.
- H+ + NADPH + 3,4-dihydroxyphenylacetate => H2O + NADP(+) + 3,4-dihydroxyphenylacetaldehyde in the mitochondrion. 3,4-Dihydroxyphenylacetaldehyde:NADP+ oxidoreductase, encoded by KLMA_10742.
- H2O + NADP(+) + 3,4-dihydroxyphenylacetaldehyde => H+ + NADPH + 3,4-dihydroxyphenylacetate in the mitochondrion. 3,4-Dihydroxyphenylacetaldehyde:NADP+ oxidoreductase, encoded by KLMA_20672.
- H+ + NADPH + 3,4-dihydroxyphenylacetate => H2O + NADP(+) + 3,4-dihydroxyphenylacetaldehyde in the mitochondrion. 3,4-Dihydroxyphenylacetaldehyde:NADP+ oxidoreductase, encoded by KLMA_20672.
- H2O + NADP(+) + 3,4-dihydroxymandelaldehyde => H+ + NADPH + 3,4-dihydroxymandelate in the mitochondrion. 3,4-Dihydroxymandelaldehyde:NADP+ oxidoreductase, encoded by KLMA_20673.
- H+ + NADH + 3,4-dihydroxymandelate => H2O + NAD + 3,4-dihydroxymandelaldehyde in the mitochondrion. 3,4-Dihydroxymandelaldehyde:NAD+ oxidoreductase, encoded by KLMA_20673.
- H2O + NAD + 3,4-dihydroxymandelaldehyde => H+ + NADH + 3,4-dihydroxymandelate in the mitochondrion. 3,4-Dihydroxymandelaldehyde:NAD+ oxidoreductase, encoded by KLMA_20673.
- H+ + NADH + 3,4-dihydroxymandelate => H2O + NAD + 3,4-dihydroxymandelaldehyde in the mitochondrion. 3,4-Dihydroxymandelaldehyde:NAD+ oxidoreductase, encoded by KLMA_50012.
- H2O + NAD + 3,4-dihydroxymandelaldehyde => H+ + NADH + 3,4-dihydroxymandelate in the mitochondrion. 3,4-Dihydroxymandelaldehyde:NAD+ oxidoreductase, encoded by KLMA_50012.
- H+ + NADH + 3,4-dihydroxymandelate => H2O + NAD + 3,4-dihydroxymandelaldehyde in the mitochondrion. 3,4-Dihydroxymandelaldehyde:NAD+ oxidoreductase, encoded by KLMA_40404.
- H2O + NAD + 3,4-dihydroxymandelaldehyde => H+ + NADH + 3,4-dihydroxymandelate in the mitochondrion. 3,4-Dihydroxymandelaldehyde:NAD+ oxidoreductase, encoded by KLMA_40404.
- H+ + NADH + 3,4-dihydroxymandelate => H2O + NAD + 3,4-dihydroxymandelaldehyde in the mitochondrion. 3,4-Dihydroxymandelaldehyde:NAD+ oxidoreductase, encoded by KLMA_10742.
- H2O + NAD + 3,4-dihydroxymandelaldehyde => H+ + NADH + 3,4-dihydroxymandelate in the mitochondrion. 3,4-Dihydroxymandelaldehyde:NAD+ oxidoreductase, encoded by KLMA_10742.
- H+ + NADH + 3,4-dihydroxymandelate => H2O + NAD + 3,4-dihydroxymandelaldehyde in the mitochondrion. 3,4-Dihydroxymandelaldehyde:NAD+ oxidoreductase, encoded by KLMA_20672.
- H2O + NAD + 3,4-dihydroxymandelaldehyde => H+ + NADH + 3,4-dihydroxymandelate in the mitochondrion. 3,4-Dihydroxymandelaldehyde:NAD+ oxidoreductase, encoded by KLMA_20672.
- H+ + NADPH + 3,4-dihydroxymandelate => H2O + NADP(+) + 3,4-dihydroxymandelaldehyde in the mitochondrion. 3,4-Dihydroxymandelaldehyde:NADP+ oxidoreductase, encoded by KLMA_20673.
- H2O + NADP(+) + 3,4-dihydroxymandelaldehyde => H+ + NADPH + 3,4-dihydroxymandelate in the mitochondrion. 3,4-Dihydroxymandelaldehyde:NADP+ oxidoreductase, encoded by KLMA_50012.
- H+ + NADPH + 3,4-dihydroxymandelate => H2O + NADP(+) + 3,4-dihydroxymandelaldehyde in the mitochondrion. 3,4-Dihydroxymandelaldehyde:NADP+ oxidoreductase, encoded by KLMA_50012.
- H2O + NADP(+) + 3,4-dihydroxymandelaldehyde => H+ + NADPH + 3,4-dihydroxymandelate in the mitochondrion. 3,4-Dihydroxymandelaldehyde:NADP+ oxidoreductase, encoded by KLMA_40404.
- H+ + NADPH + 3,4-dihydroxymandelate => H2O + NADP(+) + 3,4-dihydroxymandelaldehyde in the mitochondrion. 3,4-Dihydroxymandelaldehyde:NADP+ oxidoreductase, encoded by KLMA_40404.
- H2O + NADP(+) + 3,4-dihydroxymandelaldehyde => H+ + NADPH + 3,4-dihydroxymandelate in the mitochondrion. 3,4-Dihydroxymandelaldehyde:NADP+ oxidoreductase, encoded by KLMA_10742.
- H+ + NADPH + 3,4-dihydroxymandelate => H2O + NADP(+) + 3,4-dihydroxymandelaldehyde in the mitochondrion. 3,4-Dihydroxymandelaldehyde:NADP+ oxidoreductase, encoded by KLMA_10742.
- H2O + NADP(+) + 3,4-dihydroxymandelaldehyde => H+ + NADPH + 3,4-dihydroxymandelate in the mitochondrion. 3,4-Dihydroxymandelaldehyde:NADP+ oxidoreductase, encoded by KLMA_20672.
- H+ + NADPH + 3,4-dihydroxymandelate => H2O + NADP(+) + 3,4-dihydroxymandelaldehyde in the mitochondrion. 3,4-Dihydroxymandelaldehyde:NADP+ oxidoreductase, encoded by KLMA_20672.
- H2O + NADP(+) + 3-methoxy-4-hydroxyphenylacetaldehyde => H+ + NADPH + homovanillate in the mitochondrion. 3-Methoxy-4-hydroxyphenylacetaldehyde:NADP+ oxidoreductase, encoded by KLMA_20673.
- H+ + NADH + homovanillate => H2O + NAD + 3-methoxy-4-hydroxyphenylacetaldehyde in the mitochondrion. 3-Methoxy-4-hydroxyphenylacetaldehyde:NAD+ oxidoreductase, encoded by KLMA_20673.
- H2O + NAD + 3-methoxy-4-hydroxyphenylacetaldehyde => H+ + NADH + homovanillate in the mitochondrion. 3-Methoxy-4-hydroxyphenylacetaldehyde:NAD+ oxidoreductase, encoded by KLMA_20673.
- H+ + NADH + homovanillate => H2O + NAD + 3-methoxy-4-hydroxyphenylacetaldehyde in the mitochondrion. 3-Methoxy-4-hydroxyphenylacetaldehyde:NAD+ oxidoreductase, encoded by KLMA_50012.
- H2O + NAD + 3-methoxy-4-hydroxyphenylacetaldehyde => H+ + NADH + homovanillate in the mitochondrion. 3-Methoxy-4-hydroxyphenylacetaldehyde:NAD+ oxidoreductase, encoded by KLMA_50012.
- H+ + NADH + homovanillate => H2O + NAD + 3-methoxy-4-hydroxyphenylacetaldehyde in the mitochondrion. 3-Methoxy-4-hydroxyphenylacetaldehyde:NAD+ oxidoreductase, encoded by KLMA_40404.
- H2O + NAD + 3-methoxy-4-hydroxyphenylacetaldehyde => H+ + NADH + homovanillate in the mitochondrion. 3-Methoxy-4-hydroxyphenylacetaldehyde:NAD+ oxidoreductase, encoded by KLMA_40404.
- H+ + NADH + homovanillate => H2O + NAD + 3-methoxy-4-hydroxyphenylacetaldehyde in the mitochondrion. 3-Methoxy-4-hydroxyphenylacetaldehyde:NAD+ oxidoreductase, encoded by KLMA_10742.
- H2O + NAD + 3-methoxy-4-hydroxyphenylacetaldehyde => H+ + NADH + homovanillate in the mitochondrion. 3-Methoxy-4-hydroxyphenylacetaldehyde:NAD+ oxidoreductase, encoded by KLMA_10742.
- H+ + NADH + homovanillate => H2O + NAD + 3-methoxy-4-hydroxyphenylacetaldehyde in the mitochondrion. 3-Methoxy-4-hydroxyphenylacetaldehyde:NAD+ oxidoreductase, encoded by KLMA_20672.
- H2O + NAD + 3-methoxy-4-hydroxyphenylacetaldehyde => H+ + NADH + homovanillate in the mitochondrion. 3-Methoxy-4-hydroxyphenylacetaldehyde:NAD+ oxidoreductase, encoded by KLMA_20672.
- H+ + NADPH + homovanillate => H2O + NADP(+) + 3-methoxy-4-hydroxyphenylacetaldehyde in the mitochondrion. 3-Methoxy-4-hydroxyphenylacetaldehyde:NADP+ oxidoreductase, encoded by KLMA_20673.
- H2O + NADP(+) + 3-methoxy-4-hydroxyphenylacetaldehyde => H+ + NADPH + homovanillate in the mitochondrion. 3-Methoxy-4-hydroxyphenylacetaldehyde:NADP+ oxidoreductase, encoded by KLMA_50012.
- H+ + NADPH + homovanillate => H2O + NADP(+) + 3-methoxy-4-hydroxyphenylacetaldehyde in the mitochondrion. 3-Methoxy-4-hydroxyphenylacetaldehyde:NADP+ oxidoreductase, encoded by KLMA_50012.
- H2O + NADP(+) + 3-methoxy-4-hydroxyphenylacetaldehyde => H+ + NADPH + homovanillate in the mitochondrion. 3-Methoxy-4-hydroxyphenylacetaldehyde:NADP+ oxidoreductase, encoded by KLMA_40404.
- H+ + NADPH + homovanillate => H2O + NADP(+) + 3-methoxy-4-hydroxyphenylacetaldehyde in the mitochondrion. 3-Methoxy-4-hydroxyphenylacetaldehyde:NADP+ oxidoreductase, encoded by KLMA_40404.
- H2O + NADP(+) + 3-methoxy-4-hydroxyphenylacetaldehyde => H+ + NADPH + homovanillate in the mitochondrion. 3-Methoxy-4-hydroxyphenylacetaldehyde:NADP+ oxidoreductase, encoded by KLMA_10742.
- H+ + NADPH + homovanillate => H2O + NADP(+) + 3-methoxy-4-hydroxyphenylacetaldehyde in the mitochondrion. 3-Methoxy-4-hydroxyphenylacetaldehyde:NADP+ oxidoreductase, encoded by KLMA_10742.
- H2O + NADP(+) + 3-methoxy-4-hydroxyphenylacetaldehyde => H+ + NADPH + homovanillate in the mitochondrion. 3-Methoxy-4-hydroxyphenylacetaldehyde:NADP+ oxidoreductase, encoded by KLMA_20672.
- H+ + NADPH + homovanillate => H2O + NADP(+) + 3-methoxy-4-hydroxyphenylacetaldehyde in the mitochondrion. 3-Methoxy-4-hydroxyphenylacetaldehyde:NADP+ oxidoreductase, encoded by KLMA_20672.
- H2O + NADP(+) + 3-methoxy-4-hydroxyphenylglycolaldehyde => H+ + NADPH + 3-methoxy-4-hydroxymandelate in the mitochondrion. 3-Methoxy-4-hydroxyphenylglycolaldehyde:NADP+ oxidoreductase, encoded by KLMA_20673.
- H+ + NADH + 3-methoxy-4-hydroxymandelate => H2O + NAD + 3-methoxy-4-hydroxyphenylglycolaldehyde in the mitochondrion. 3-Methoxy-4-hydroxyphenylglycolaldehyde:NAD+ oxidoreductase, encoded by KLMA_20673.
- H2O + NAD + 3-methoxy-4-hydroxyphenylglycolaldehyde => H+ + NADH + 3-methoxy-4-hydroxymandelate in the mitochondrion. 3-Methoxy-4-hydroxyphenylglycolaldehyde:NAD+ oxidoreductase, encoded by KLMA_20673.
- H+ + NADH + 3-methoxy-4-hydroxymandelate => H2O + NAD + 3-methoxy-4-hydroxyphenylglycolaldehyde in the mitochondrion. 3-Methoxy-4-hydroxyphenylglycolaldehyde:NAD+ oxidoreductase, encoded by KLMA_50012.
- H2O + NAD + 3-methoxy-4-hydroxyphenylglycolaldehyde => H+ + NADH + 3-methoxy-4-hydroxymandelate in the mitochondrion. 3-Methoxy-4-hydroxyphenylglycolaldehyde:NAD+ oxidoreductase, encoded by KLMA_50012.
- H+ + NADH + 3-methoxy-4-hydroxymandelate => H2O + NAD + 3-methoxy-4-hydroxyphenylglycolaldehyde in the mitochondrion. 3-Methoxy-4-hydroxyphenylglycolaldehyde:NAD+ oxidoreductase, encoded by KLMA_40404.
- H2O + NAD + 3-methoxy-4-hydroxyphenylglycolaldehyde => H+ + NADH + 3-methoxy-4-hydroxymandelate in the mitochondrion. 3-Methoxy-4-hydroxyphenylglycolaldehyde:NAD+ oxidoreductase, encoded by KLMA_40404.
- H+ + NADH + 3-methoxy-4-hydroxymandelate => H2O + NAD + 3-methoxy-4-hydroxyphenylglycolaldehyde in the mitochondrion. 3-Methoxy-4-hydroxyphenylglycolaldehyde:NAD+ oxidoreductase, encoded by KLMA_10742.
- H2O + NAD + 3-methoxy-4-hydroxyphenylglycolaldehyde => H+ + NADH + 3-methoxy-4-hydroxymandelate in the mitochondrion. 3-Methoxy-4-hydroxyphenylglycolaldehyde:NAD+ oxidoreductase, encoded by KLMA_10742.
- H+ + NADH + 3-methoxy-4-hydroxymandelate => H2O + NAD + 3-methoxy-4-hydroxyphenylglycolaldehyde in the mitochondrion. 3-Methoxy-4-hydroxyphenylglycolaldehyde:NAD+ oxidoreductase, encoded by KLMA_20672.
- H2O + NAD + 3-methoxy-4-hydroxyphenylglycolaldehyde => H+ + NADH + 3-methoxy-4-hydroxymandelate in the mitochondrion. 3-Methoxy-4-hydroxyphenylglycolaldehyde:NAD+ oxidoreductase, encoded by KLMA_20672.
- H+ + NADPH + 3-methoxy-4-hydroxymandelate => H2O + NADP(+) + 3-methoxy-4-hydroxyphenylglycolaldehyde in the mitochondrion. 3-Methoxy-4-hydroxyphenylglycolaldehyde:NADP+ oxidoreductase, encoded by KLMA_20673.
- H2O + NADP(+) + 3-methoxy-4-hydroxyphenylglycolaldehyde => H+ + NADPH + 3-methoxy-4-hydroxymandelate in the mitochondrion. 3-Methoxy-4-hydroxyphenylglycolaldehyde:NADP+ oxidoreductase, encoded by KLMA_50012.
- H+ + NADPH + 3-methoxy-4-hydroxymandelate => H2O + NADP(+) + 3-methoxy-4-hydroxyphenylglycolaldehyde in the mitochondrion. 3-Methoxy-4-hydroxyphenylglycolaldehyde:NADP+ oxidoreductase, encoded by KLMA_50012.
- H2O + NADP(+) + 3-methoxy-4-hydroxyphenylglycolaldehyde => H+ + NADPH + 3-methoxy-4-hydroxymandelate in the mitochondrion. 3-Methoxy-4-hydroxyphenylglycolaldehyde:NADP+ oxidoreductase, encoded by KLMA_40404.
- H+ + NADPH + 3-methoxy-4-hydroxymandelate => H2O + NADP(+) + 3-methoxy-4-hydroxyphenylglycolaldehyde in the mitochondrion. 3-Methoxy-4-hydroxyphenylglycolaldehyde:NADP+ oxidoreductase, encoded by KLMA_40404.
- H2O + NADP(+) + 3-methoxy-4-hydroxyphenylglycolaldehyde => H+ + NADPH + 3-methoxy-4-hydroxymandelate in the mitochondrion. 3-Methoxy-4-hydroxyphenylglycolaldehyde:NADP+ oxidoreductase, encoded by KLMA_10742.
- H+ + NADPH + 3-methoxy-4-hydroxymandelate => H2O + NADP(+) + 3-methoxy-4-hydroxyphenylglycolaldehyde in the mitochondrion. 3-Methoxy-4-hydroxyphenylglycolaldehyde:NADP+ oxidoreductase, encoded by KLMA_10742.
- H2O + NADP(+) + 3-methoxy-4-hydroxyphenylglycolaldehyde => H+ + NADPH + 3-methoxy-4-hydroxymandelate in the mitochondrion. 3-Methoxy-4-hydroxyphenylglycolaldehyde:NADP+ oxidoreductase, encoded by KLMA_20672.
- H+ + NADPH + 3-methoxy-4-hydroxymandelate => H2O + NADP(+) + 3-methoxy-4-hydroxyphenylglycolaldehyde in the mitochondrion. 3-Methoxy-4-hydroxyphenylglycolaldehyde:NADP+ oxidoreductase, encoded by KLMA_20672.
- H2O + NADP(+) + phenylacetaldehyde => 2 H+ + NADPH + phenylacetic acid in the mitochondrion. Aldehyde:NADP+ oxidoreductase, encoded by KLMA_20673.
- 2 H+ + NADH + phenylacetic acid => H2O + NAD + phenylacetaldehyde in the mitochondrion. Phenylacetaldehyde:NAD+ oxidoreductase, encoded by KLMA_20673.
- H2O + NAD + phenylacetaldehyde => 2 H+ + NADH + phenylacetic acid in the mitochondrion. Phenylacetaldehyde:NAD+ oxidoreductase, encoded by KLMA_20673.
- 2 H+ + NADH + phenylacetic acid => H2O + NAD + phenylacetaldehyde in the mitochondrion. Phenylacetaldehyde:NAD+ oxidoreductase, encoded by KLMA_50012.
- H2O + NAD + phenylacetaldehyde => 2 H+ + NADH + phenylacetic acid in the mitochondrion. Phenylacetaldehyde:NAD+ oxidoreductase, encoded by KLMA_50012.
- 2 H+ + NADH + phenylacetic acid => H2O + NAD + phenylacetaldehyde in the mitochondrion. Phenylacetaldehyde:NAD+ oxidoreductase, encoded by KLMA_40404.
- H2O + NAD + phenylacetaldehyde => 2 H+ + NADH + phenylacetic acid in the mitochondrion. Phenylacetaldehyde:NAD+ oxidoreductase, encoded by KLMA_40404.
- 2 H+ + NADH + phenylacetic acid => H2O + NAD + phenylacetaldehyde in the mitochondrion. Phenylacetaldehyde:NAD+ oxidoreductase, encoded by KLMA_10742.
- H2O + NAD + phenylacetaldehyde => 2 H+ + NADH + phenylacetic acid in the mitochondrion. Phenylacetaldehyde:NAD+ oxidoreductase, encoded by KLMA_10742.
- 2 H+ + NADH + phenylacetic acid => H2O + NAD + phenylacetaldehyde in the mitochondrion. Phenylacetaldehyde:NAD+ oxidoreductase, encoded by KLMA_20672.
- H2O + NAD + phenylacetaldehyde => 2 H+ + NADH + phenylacetic acid in the mitochondrion. Phenylacetaldehyde:NAD+ oxidoreductase, encoded by KLMA_20672.
- 2 H+ + NADPH + phenylacetic acid => H2O + NADP(+) + phenylacetaldehyde in the mitochondrion. Aldehyde:NADP+ oxidoreductase, encoded by KLMA_20673.
- H2O + NADP(+) + phenylacetaldehyde => 2 H+ + NADPH + phenylacetic acid in the mitochondrion. Aldehyde:NADP+ oxidoreductase, encoded by KLMA_50012.
- 2 H+ + NADPH + phenylacetic acid => H2O + NADP(+) + phenylacetaldehyde in the mitochondrion. Aldehyde:NADP+ oxidoreductase, encoded by KLMA_50012.
- H2O + NADP(+) + phenylacetaldehyde => 2 H+ + NADPH + phenylacetic acid in the mitochondrion. Aldehyde:NADP+ oxidoreductase, encoded by KLMA_40404.
- 2 H+ + NADPH + phenylacetic acid => H2O + NADP(+) + phenylacetaldehyde in the mitochondrion. Aldehyde:NADP+ oxidoreductase, encoded by KLMA_40404.
- H2O + NADP(+) + phenylacetaldehyde => 2 H+ + NADPH + phenylacetic acid in the mitochondrion. Aldehyde:NADP+ oxidoreductase, encoded by KLMA_10742.
- 2 H+ + NADPH + phenylacetic acid => H2O + NADP(+) + phenylacetaldehyde in the mitochondrion. Aldehyde:NADP+ oxidoreductase, encoded by KLMA_10742.
- H2O + NADP(+) + phenylacetaldehyde => 2 H+ + NADPH + phenylacetic acid in the mitochondrion. Aldehyde:NADP+ oxidoreductase, encoded by KLMA_20672.
- 2 H+ + NADPH + phenylacetic acid => H2O + NADP(+) + phenylacetaldehyde in the mitochondrion. Aldehyde:NADP+ oxidoreductase, encoded by KLMA_20672.
- NADP(+) + 2 glutathione => H+ + NADPH + glutathione disulfide in the mitochondrion. glutathione:NADP+ oxidoreductase, encoded by KLMA_10787.
- H+ + NADPH + glutathione disulfide => NADP(+) + 2 glutathione in the mitochondrion. glutathione:NADP+ oxidoreductase, encoded by KLMA_10787.
- H+ + (R)-lactate + glutathione => H2O + (R)-S-lactoylglutathione in the mitochondrion. (R)-S-Lactoylglutathione hydrolase, encoded by KLMA_30243.
- (R)-S-lactoylglutathione => glutathione + methylglyoxal in the mitochondrion. (R)-S-Lactoylglutathione methylglyoxal-lyase (isomerizing), encoded by KLMA_60462.
- NAD + 2 glutathione => H+ + NADH + glutathione disulfide in the mitochondrion. glutathione:NAD+ oxidoreductase, encoded by KLMA_10787.
- H+ + NADH + glutathione disulfide => NAD + 2 glutathione in the mitochondrion. glutathione:NAD+ oxidoreductase, encoded by KLMA_10787.
- H+ + NADPH + methylglyoxal => NADP(+) + (S)-lactaldehyde in the mitochondrion. (S)-Lactaldehyde:NADP+ oxidoreductase, encoded by KLMA_60481.
- NADP(+) + isocitrate => CO2 + NADPH + 2-oxoglutarate in the mitochondrion. Isocitrate:NADP+ oxidoreductase (decarboxylating), encoded by KLMA_40470.
- NADP(+) + isocitrate => CO2 + NADPH + 2-oxoglutarate in the mitochondrion. Isocitrate:NADP+ oxidoreductase (decarboxylating), encoded by KLMA_30149.
- H2O + NADP(+) + aldophosphamide => H+ + NADPH + carboxyphosphamide in the mitochondrion. carboxyphosphamide:NADP+ oxidoreductase, encoded by KLMA_20673.
- H+ + NADH + carboxyphosphamide => H2O + NAD + aldophosphamide in the mitochondrion. carboxyphosphamide:NAD+ oxidoreductase, encoded by KLMA_20673.
- H2O + NAD + aldophosphamide => H+ + NADH + carboxyphosphamide in the mitochondrion. carboxyphosphamide:NAD+ oxidoreductase, encoded by KLMA_20673.
- H+ + NADH + carboxyphosphamide => H2O + NAD + aldophosphamide in the mitochondrion. carboxyphosphamide:NAD+ oxidoreductase, encoded by KLMA_50012.
- H2O + NAD + aldophosphamide => H+ + NADH + carboxyphosphamide in the mitochondrion. carboxyphosphamide:NAD+ oxidoreductase, encoded by KLMA_50012.
- H+ + NADH + carboxyphosphamide => H2O + NAD + aldophosphamide in the mitochondrion. carboxyphosphamide:NAD+ oxidoreductase, encoded by KLMA_40404.
- H2O + NAD + aldophosphamide => H+ + NADH + carboxyphosphamide in the mitochondrion. carboxyphosphamide:NAD+ oxidoreductase, encoded by KLMA_40404.
- H+ + NADH + carboxyphosphamide => H2O + NAD + aldophosphamide in the mitochondrion. carboxyphosphamide:NAD+ oxidoreductase, encoded by KLMA_10742.
- H2O + NAD + aldophosphamide => H+ + NADH + carboxyphosphamide in the mitochondrion. carboxyphosphamide:NAD+ oxidoreductase, encoded by KLMA_10742.
- H+ + NADH + carboxyphosphamide => H2O + NAD + aldophosphamide in the mitochondrion. carboxyphosphamide:NAD+ oxidoreductase, encoded by KLMA_20672.
- H2O + NAD + aldophosphamide => H+ + NADH + carboxyphosphamide in the mitochondrion. carboxyphosphamide:NAD+ oxidoreductase, encoded by KLMA_20672.
- H+ + NADPH + carboxyphosphamide => H2O + NADP(+) + aldophosphamide in the mitochondrion. carboxyphosphamide:NADP+ oxidoreductase, encoded by KLMA_20673.
- H2O + NADP(+) + aldophosphamide => H+ + NADPH + carboxyphosphamide in the mitochondrion. carboxyphosphamide:NADP+ oxidoreductase, encoded by KLMA_50012.
- H+ + NADPH + carboxyphosphamide => H2O + NADP(+) + aldophosphamide in the mitochondrion. carboxyphosphamide:NADP+ oxidoreductase, encoded by KLMA_50012.
- H2O + NADP(+) + aldophosphamide => H+ + NADPH + carboxyphosphamide in the mitochondrion. carboxyphosphamide:NADP+ oxidoreductase, encoded by KLMA_40404.
- H+ + NADPH + carboxyphosphamide => H2O + NADP(+) + aldophosphamide in the mitochondrion. carboxyphosphamide:NADP+ oxidoreductase, encoded by KLMA_40404.